Cardiolipin Biosynthesis CL(18:0/18:0/22:6(4Z,7Z,10Z,13Z,16Z,19Z)/22:5(4Z,7Z,10Z,13Z,16Z)) (SMP0093566, PW094587)

Organism: Rattus norvegicus
Category: Metabolic

Reactions:
1. NADH + Dihydroxyacetone phosphate + Hydrogen Ion => NAD + Glycerol 3-phosphate; catalyst: Glycerol-3-phosphate dehydrogenase [NAD(+)], cytoplasmic (Gpd1l)
2. Stearoyl-CoA + Glycerol 3-phosphate => Coenzyme A + LPA(18:0/0:0); catalyst: Glycerol-3-phosphate acyltransferase 2, mitochondrial (Gpat2)
3. Stearoyl-CoA + LPA(18:0/0:0) => Coenzyme A + PA(18:0/18:0); catalyst: 1-acylglycerol-3-phosphate O-acyltransferase 1
4. Transport: PA(18:0/18:0) [Mitochondrial Outer Membrane] => PA(18:0/18:0) [Mitochondrial Inner Membrane]
5. Cytidine triphosphate + PA(18:0/18:0) => Pyrophosphate + CDP-DG(18:0/18:0); catalyst: Phosphatidate cytidylyltransferase (Cds2); EC 2.7.7.41
6. CDP-DG(18:0/18:0) + Glycerol 3-phosphate => Cytidine monophosphate + PGP(18:0/18:0); catalyst: CDP-diacylglycerol--glycerol-3-phosphate 3-phosphatidyltransferase (Pgs1); EC 2.7.8.5
7. Water + PGP(18:0/18:0) => PG(18:0/18:0) + Phosphate; catalyst: Phosphatidylglycerophosphatase and protein-tyrosine phosphatase 1 (Ptpmt1)
8. PG(18:0/18:0) + CDP-DG(22:6(4Z,7Z,10Z,13Z,16Z,19Z)/22:5(4Z,7Z,10Z,13Z,16Z)) => Cytidine monophosphate + CL(18:0/18:0/22:6(4Z,7Z,10Z,13Z,16Z,19Z)/22:5(4Z,7Z,10Z,13Z,16Z)); catalyst: Cardiolipin synthase (CMP-forming) (Crls1)

Linked pathways:
Glycolysis via Dihydroxyacetone phosphate

Proteins:
Phosphatidate cytidylyltransferase (Cds2, G3V8W2); Phosphatidylglycerophosphatase and protein-tyrosine phosphatase 1 (Ptpmt1, G3V7B6); CDP-diacylglycerol--glycerol-3-phosphate 3-phosphatidyltransferase (Pgs1, D4A5W8); Cardiolipin synthase (CMP-forming) (Crls1, Q5U2V5); Glycerol-3-phosphate dehydrogenase [NAD(+)] (Gpd1l, D3ZAP9); Glycerol-3-phosphate acyltransferase 2, mitochondrial (Gpat2, D3ZI76); 1-acylglycerol-3-phosphate O-acyltransferase 1

Metabolites:
CDP-DG(18:0/18:0); CDP-DG(22:6(4Z,7Z,10Z,13Z,16Z,19Z)/22:5(4Z,7Z,10Z,13Z,16Z)); CL(18:0/18:0/22:6(4Z,7Z,10Z,13Z,16Z,19Z)/22:5(4Z,7Z,10Z,13Z,16Z)); Coenzyme A; Cytidine monophosphate; Cytidine triphosphate; Dihydroxyacetone phosphate; Glycerol 3-phosphate; Hydrogen Ion; LPA(18:0/0:0); NAD; NADH; PA(18:0/18:0); PG(18:0/18:0); PGP(18:0/18:0); Phosphate; Pyrophosphate; Stearoyl-CoA; Water

Summary:
Cardiolipin (CL) is an important component of the inner mitochondrial membrane where it constitutes about 20% of the total lipid composition. It is essential for the optimal function of numerous enzymes that are involved in mitochondrial energy metabolism (Wikipedia). Cardiolipin biosynthesis occurs mainly in the mitochondria, but there also exists an alternative synthesis route for CDP-diacylglycerol that takes place in the endoplasmic reticulum. This second route may supplement this pathway. All membrane-localized enzymes are coloured dark green in the image. First, dihydroxyacetone phosphate (or glycerone phosphate) from glycolysis is used by the cytosolic enzyme glycerol-3-phosphate dehydrogenase [NAD(+)] to synthesize sn-glycerol 3-phosphate. Second, the mitochondrial outer membrane enzyme glycerol-3-phosphate acyltransferase esterifies an acyl-group to the sn-1 position of sn-glycerol 3-phosphate to form 1-acyl-sn-glycerol 3-phosphate (lysophosphatidic acid or LPA). Third, the enzyme 1-acyl-sn-glycerol-3-phosphate acyltransferase converts LPA into phosphatidic acid (PA or 1,2-diacyl-sn-glycerol 3-phosphate) by esterifying an acyl-group to the sn-2 position of the glycerol backbone. PA is then transferred to the inner mitochondrial membrane to continue cardiolipin synthesis. Fourth, magnesium-dependent phosphatidate cytidylyltransferase catalyzes the conversion of PA into CDP-diacylglycerol. Fifth, CDP-diacylglycerol--glycerol-3-phosphate 3-phosphatidyltransferase synthesizes phosphatidylglycerophosphate (PGP). Sixth, phosphatidylglycerophosphatase and protein-tyrosine phosphatase dephosphorylates PGP to form phosphatidylglycerol (PG). Last, cardiolipin synthase catalyzes the synthesis of cardiolipin by transferring a phosphatidyl group from a second CDP-diacylglycerol to PG. It requires a divalent metal cation cofactor.